filtered-Reactions.tbl (DriesClose/Validation-PaRMMoSaHN): 3-chlorocatechol degradation I (ortho)
Organism: an organism or community that the file does not name
3 reactions and 1 gene.

1. 3-oxoadipate:NAD+ oxidoreductase (rxn02141_c0), EC 1.3.1.32
   H+ + NADH + Maleylacetate → NAD + 3-Oxoadipate  (cytosol)
   Genes: OCPOBL_13455
   KEGG R02988; MetaNetX MNXR107871

2. 3-oxoadipate:NADP+ oxidoreductase (rxn02142_c0), EC 1.3.1.32
   H+ + NADPH + Maleylacetate → NADP + 3-Oxoadipate  (cytosol)
   Genes: OCPOBL_13455
   KEGG R02989; MetaNetX MNXR107872

3. maleylacetate reductase (rxn16086_c0), EC 1.3.1.32
   H+ + NADH + 5-Methylmaleylacetate → NAD + 2-Methyl-3-oxoadipate  (cytosol)
   Genes: OCPOBL_13455